A KEGG organism pathway
Organism: Myxococcus sp. SDU36 (Prokaryotes > Bacteria > Myxococcota > Myxococcus)
Derived from the reference map by orthology, which does not show that the pathway is active here.
Only part of this genome's gene assignments is listed here.

## Reaction sequence 1 (genes listed for only part of it)
Step 1: L-Aspartate => Iminoaspartate. Reaction R00481 or R07410 or R07407.
Step 2: Iminoaspartate => Quinolinate. Quinolinate + 2 H2O + Orthophosphate <=> Iminoaspartate + Glycerone phosphate (R04292, EC 2.5.1.72). Catalysed by quinolinate synthase: nadA (KGD87_02105).
Step 3: Quinolinate => Nicotinate D-ribonucleotide. Reaction R03348.
Step 4: Nicotinate D-ribonucleotide <=> Deamino-NAD+. ATP + Nicotinate D-ribonucleotide <=> Diphosphate + Deamino-NAD+ (R03005, EC 2.7.7.18). Catalysed by nicotinate-nucleotide adenylyltransferase: nadD (KGD87_10065).
Step 5: Deamino-NAD+ => NAD+. ATP + Deamino-NAD+ + L-Glutamine + H2O <=> AMP + Diphosphate + NAD+ + L-Glutamate (R00257, EC 6.3.5.1). Catalysed by NAD+ synthase (glutamine-hydrolysing): nadE (KGD87_23230).

## Further reactions
  Nicotinate D-ribonucleotide => Nicotinate D-ribonucleoside. Nicotinate D-ribonucleotide + H2O <=> Nicotinate D-ribonucleoside + Orthophosphate (R03346, EC 3.1.3.5). Catalysed by 5'/3'-nucleotidase: surE (KGD87_11580).
  Nicotinate D-ribonucleoside <=> Nicotinate. Nicotinate D-ribonucleoside + Orthophosphate <=> Nicotinate + alpha-D-Ribose 1-phosphate + H+ (R02295, EC 2.4.2.1). Catalysed by purine-nucleoside phosphorylase: deoD (KGD87_00645).
  Deamino-NAD+ => Nicotinate D-ribonucleotide. Deamino-NAD+ + H2O <=> AMP + Nicotinate D-ribonucleotide (R03004, EC 3.6.1.22, 3.6.1.9). Catalysed by NAD+ diphosphatase: nudC (KGD87_29045); nucleoside triphosphate diphosphatase: mazG (KGD87_13015).
  NAD+ => Nicotinamide D-ribonucleotide. NAD+ + H2O <=> AMP + Nicotinamide D-ribonucleotide (R00103, EC 3.6.1.22, 3.6.1.9). Catalysed by NAD+ diphosphatase: nudC; nucleoside triphosphate diphosphatase: mazG.
  Nicotinamide D-ribonucleotide <=> NAD+. ATP + Nicotinamide D-ribonucleotide <=> Diphosphate + NAD+ (R00137, EC 2.7.7.18). Catalysed by nicotinate-nucleotide adenylyltransferase: nadD.
  Nicotinamide D-ribonucleotide => Nicotinamide-beta-riboside. Nicotinamide D-ribonucleotide + H2O <=> Nicotinamide-beta-riboside + Orthophosphate (R02323, EC 3.1.3.5). Catalysed by 5'/3'-nucleotidase: surE.
  Nicotinamide-beta-riboside <=> Nicotinamide. Nicotinamide-beta-riboside + Orthophosphate <=> Nicotinamide + alpha-D-Ribose 1-phosphate (R02294, EC 2.4.2.1). Catalysed by purine-nucleoside phosphorylase: deoD.

The pathway described above: Nicotinate and nicotinamide metabolism - Myxococcus sp. SDU36
KEGG pathway myk00760
Class: Metabolism > Metabolism of cofactors and vitamins
